RNA degradation - Helicobacter pylori Puno135
KEGG pathway heu03018
Organism: Helicobacter pylori Puno135 (Prokaryotes > Bacteria > Campylobacterota > Helicobacter)
Genes are placed on KEGG's reference pathway by orthology. The organism may not use every step.
Class: Genetic Information Processing > Folding, sorting and degradation

The correct processing, quality control and turnover of cellular RNA molecules are critical to many aspects in the expression of genetic information. In eukaryotes, two major pathways of mRNA decay exist and both pathways are initiated by poly(A) shortening of the mRNA. In the 5' to 3' pathway, this is followed by decapping which then permits the 5' to 3' exonucleolytic degradation of transcripts. In the 3' to 5' pathway, the exosome, a large multisubunit complex, plays a key role. The exosome exists in archaeal cells, too. In bacteria, endoribonuclease E, a key enzyme involved in RNA decay and processing, organizes a protein complex called degradosome. RNase E or R interacts with the phosphate-dependent exoribonuclease polynucleotide phosphorylase, DEAD-box helicases, and additional factors in the RNA-degrading complex.

Genes:
HPPN135_06295: RNA pyrophosphohydrolase [K08311; EC 3.6.1.-]
eno (HPPN135_00775): enolase [K01689; EC 4.2.1.11]
HPPN135_06225: polynucleotide phosphorylase/polyadenylase [K00962; EC 2.7.7.8]
HPPN135_06415: ribonuclease R [K12573; EC 3.1.13.1]
HPPN135_01275: ATP-dependent RNA helicase [K05592; EC 5.6.2.7]
rho (HPPN135_02715): transcription termination factor Rho [K03628]
HPPN135_03750: phosphodiesterase [K18682; EC 3.1.-.-]
HPPN135_07215: conserved hypothetical ATP-binding protein [K12574; EC 3.1.-.-]
dnaK (HPPN135_00555): molecular chaperone DnaK [K04043]
groEL (HPPN135_00045): chaperonin GroEL [K04077; EC 5.6.1.7]
HPPN135_02235: polyphosphate kinase [K00937; EC 2.7.4.1]
HPPN135_03165: polynucleotide adenylyltransferase [K00970; EC 2.7.7.19]
